1121088.10 (emmamglass/ProbioticsAndWomensHealth): beta-Alanine metabolism
Organism: Heyndrickxia coagulans DSM 1 = ATCC 7050
6 reactions and 7 genes.
The model file names no subsystems; reactions are grouped by the subsystem or pathway that their identifiers have in BiGG, VMH, KEGG or MetaCyc, so a group may be only a fragment of its pathway.
Identifiers like bcoa:BF29_303 are KEGG genes, often of other species, which seem to stand in for this genome's matching genes.

1. 3-aminopropanal:NAD+ oxidoreductase, EC 1.2.1.-, 1.2.1.19, 1.2.1.3
   3-Aminopropanal + H2O + NAD <=> beta-Alanine + NADH + 2 H+  (cytosol)
   Genes: bcoa:BF29_303

2. 3-Aminopropanoate:2-oxoglutarate aminotransferase, EC 2.6.1.19, 2.6.1.55
   2-Oxoglutarate + beta-Alanine <=> L-Glutamate + 3-Oxopropanoate  (cytosol)
   Genes: bcoa:BF29_1640

3. Pantoate:Beta-Alanine Ligase (Amp-Forming), EC 6.3.2.1
   ATP + beta-Alanine + Pantoate => PPi + AMP + 2 H+ + PAN  (cytosol)
   Genes: bck:BCO26_1529

4. L-Aspartate 1-Carboxy-Lyase (Beta-Alanine-Forming), EC 4.1.1.11, 4.1.1.15
   L-Aspartate + H+ => beta-Alanine + CO2  (cytosol)
   Genes: bag:Bcoa_2986

5. 3-Hydroxypropionyl-CoA hydro-lyase, EC 4.2.1.116, 4.2.1.17
   3-Hydroxypropanoyl-CoA <=> H2O + Acrylyl-CoA  (cytosol)
   Genes: dex:HWD60_13890

6. Propanoyl-Coa:(Acceptor) 2,3-Oxidoreductase, EC 1.3.99.3
   Acrylyl-CoA + FADH2 => FAD + Propionyl-CoA  (cytosol)
   Genes: bcoa:BF29_2706 or fre:Franean1_4497